# Cardiolipin Biosynthesis CL(18:1(11Z)/18:2(9Z,12Z)/18:2(9Z,12Z)/22:6(4Z,7Z,10Z,13Z,16Z,19Z)) (SMP0070592, PW071608)

Organism: Mus musculus
Category: Metabolic

## Summary
Cardiolipin (CL) is an important component of the inner mitochondrial membrane where it constitutes about 20% of the total lipid composition. It is essential for the optimal function of numerous enzymes that are involved in mitochondrial energy metabolism (Wikipedia). Cardiolipin biosynthesis occurs mainly in the mitochondria, but there also exists an alternative synthesis route for CDP-diacylglycerol that takes place in the endoplasmic reticulum. This second route may supplement this pathway. All membrane-localized enzymes are coloured dark green in the image. First, dihydroxyacetone phosphate (or glycerone phosphate) from glycolysis is used by the cytosolic enzyme glycerol-3-phosphate dehydrogenase [NAD(+)] to synthesize sn-glycerol 3-phosphate. Second, the mitochondrial outer membrane enzyme glycerol-3-phosphate acyltransferase esterifies an acyl-group to the sn-1 position of sn-glycerol 3-phosphate to form 1-acyl-sn-glycerol 3-phosphate (lysophosphatidic acid or LPA). Third, the enzyme 1-acyl-sn-glycerol-3-phosphate acyltransferase converts LPA into phosphatidic acid (PA or 1,2-diacyl-sn-glycerol 3-phosphate) by esterifying an acyl-group to the sn-2 position of the glycerol backbone. PA is then transferred to the inner mitochondrial membrane to continue cardiolipin synthesis. Fourth, magnesium-dependent phosphatidate cytidylyltransferase catalyzes the conversion of PA into CDP-diacylglycerol. Fifth, CDP-diacylglycerol--glycerol-3-phosphate 3-phosphatidyltransferase synthesizes phosphatidylglycerophosphate (PGP). Sixth, phosphatidylglycerophosphatase and protein-tyrosine phosphatase dephosphorylates PGP to form phosphatidylglycerol (PG). Last, cardiolipin synthase catalyzes the synthesis of cardiolipin by transferring a phosphatidyl group from a second CDP-diacylglycerol to PG. It requires a divalent metal cation cofactor.

## Steps
1. NADH + Dihydroxyacetone phosphate + Hydrogen Ion => NAD + Glycerol 3-phosphate; enzyme: Glycerol-3-phosphate dehydrogenase [NAD(+)], cytoplasmic (Gpd1)
2. Glycerol 3-phosphate + cis-Vaccenoyl-CoA => Coenzyme A + LPA(18:1(11Z)/0:0); enzyme: Glycerol-3-phosphate acyltransferase 1, mitochondrial (Gpam)
3. Linoleoyl-CoA + LPA(18:1(11Z)/0:0) => Coenzyme A + PA(18:1(11Z)/18:2(9Z,12Z)); enzyme: 1-acyl-sn-glycerol-3-phosphate acyltransferase epsilon (Agpat5)
4. Transport: PA(18:1(11Z)/18:2(9Z,12Z)) [Mitochondrial Outer Membrane] => PA(18:1(11Z)/18:2(9Z,12Z)) [Mitochondrial Inner Membrane]
5. PA(18:1(11Z)/18:2(9Z,12Z)) + Cytidine triphosphate => CDP-DG(18:1(11Z)/18:2(9Z,12Z)) + Pyrophosphate; enzyme: Phosphatidate cytidylyltransferase 2 (Cds2); EC 2.7.7.41
6. CDP-DG(18:1(11Z)/18:2(9Z,12Z)) + Glycerol 3-phosphate => Cytidine monophosphate + PGP(18:1(11Z)/18:2(9Z,12Z)); enzyme: CDP-diacylglycerol--glycerol-3-phosphate 3-phosphatidyltransferase, mitochondrial (Pgs1); EC 2.7.8.5
7. PGP(18:1(11Z)/18:2(9Z,12Z)) + Water => PG(18:1(11Z)/18:2(9Z,12Z)) + Phosphate; enzyme: Phosphatidylglycerophosphatase and protein-tyrosine phosphatase 1 (Ptpmt1)
8. CDP-DG(18:2(9Z,12Z)/22:6(4Z,7Z,10Z,13Z,16Z,19Z)) + PG(18:1(11Z)/18:2(9Z,12Z)) => Cytidine monophosphate + CL(18:1(11Z)/18:2(9Z,12Z)/18:2(9Z,12Z)/22:6(4Z,7Z,10Z,13Z,16Z,19Z)); enzyme: Cardiolipin synthase (CMP-forming) (Crls1)

## Linked pathways
Glycolysis via Dihydroxyacetone phosphate

## Proteins
Glycerol-3-phosphate acyltransferase 1, mitochondrial (Gpam, Q61586); Phosphatidylglycerophosphatase and protein-tyrosine phosphatase 1 (Ptpmt1, Q66GT5); CDP-diacylglycerol--glycerol-3-phosphate 3-phosphatidyltransferase, mitochondrial (Pgs1, Q8BHF7); Phosphatidate cytidylyltransferase 2 (Cds2, Q99L43); 1-acyl-sn-glycerol-3-phosphate acyltransferase epsilon (Agpat5, Q9D1E8); Cardiolipin synthase (CMP-forming) (Crls1, Q80ZM8); Glycerol-3-phosphate dehydrogenase [NAD(+)], cytoplasmic (Gpd1, P13707)

## Metabolites
CDP-DG(18:1(11Z)/18:2(9Z,12Z)); CDP-DG(18:2(9Z,12Z)/22:6(4Z,7Z,10Z,13Z,16Z,19Z)); CL(18:1(11Z)/18:2(9Z,12Z)/18:2(9Z,12Z)/22:6(4Z,7Z,10Z,13Z,16Z,19Z)); Coenzyme A; Cytidine monophosphate; Cytidine triphosphate; Dihydroxyacetone phosphate; Glycerol 3-phosphate; Hydrogen Ion; LPA(18:1(11Z)/0:0); Linoleoyl-CoA; NAD; NADH; PA(18:1(11Z)/18:2(9Z,12Z)); PG(18:1(11Z)/18:2(9Z,12Z)); PGP(18:1(11Z)/18:2(9Z,12Z)); Phosphate; Pyrophosphate; Water; cis-Vaccenoyl-CoA